# Microbial metabolism in diverse environments - Melampsora larici-populina
KEGG pathway mlr01120
Organism: Melampsora larici-populina (Eukaryotes > Fungi > Basidiomycetes > Pucciniomycetes)
The steps and any description are KEGG's general ones. This genome's genes are matched to them by orthology.
Class: Pathway map

Pentose phosphate pathway, oxidative phase, glucose-6P => ribulose-5P (module M00006, complete in this genome):
Step 1: beta-D-Glucose 6-phosphate <=> D-Glucono-1,5-lactone 6-phosphate. beta-D-Glucose 6-phosphate + NADP+ <=> D-Glucono-1,5-lactone 6-phosphate + NADPH + H+ (R02736, EC 1.1.1.363, 1.1.1.49). Catalysed by glucose-6-phosphate 1-dehydrogenase: MELLADRAFT_42219, MELLADRAFT_74091. Alternatively: beta-D-Glucose 6-phosphate + NAD+ <=> D-Glucono-1,5-lactone 6-phosphate + NADH + H+ (R10907, EC 1.1.1.363). Catalysed by glucose-6-phosphate 1-dehydrogenase: MELLADRAFT_42219, MELLADRAFT_74091.
Step 2: D-Glucono-1,5-lactone 6-phosphate <=> 6-Phospho-D-gluconate. D-Glucono-1,5-lactone 6-phosphate + H2O <=> 6-Phospho-D-gluconate (R02035, EC 3.1.1.31). Catalysed by 6-phosphogluconolactonase: MELLADRAFT_34495, MELLADRAFT_34627, MELLADRAFT_50106.
Step 3: 6-Phospho-D-gluconate <=> D-Ribulose 5-phosphate. 6-Phospho-D-gluconate + NADP+ <=> D-Ribulose 5-phosphate + CO2 + NADPH + H+ (R01528, EC 1.1.1.44). Catalysed by 6-phosphogluconate dehydrogenase: MELLADRAFT_47344. Alternatively: 6-Phospho-D-gluconate + NAD+ <=> D-Ribulose 5-phosphate + CO2 + NADH + H+ (R10221, EC 1.1.1.343). Catalysed by 6-phosphogluconate dehydrogenase: MELLADRAFT_47344.

Assimilatory sulfate reduction, sulfate => H2S (module M00176, complete in this genome):
Step 1: Sulfate <=> Adenylyl sulfate. ATP + Sulfate <=> Diphosphate + Adenylyl sulfate (R00529, EC 2.7.7.4). Catalysed by sulfate adenylyltransferase: MELLADRAFT_33800.
Step 2: Adenylyl sulfate <=> 3'-Phosphoadenylyl sulfate. ATP + Adenylyl sulfate <=> ADP + 3'-Phosphoadenylyl sulfate (R00509, EC 2.7.1.25). Catalysed by adenylylsulfate kinase: MELLADRAFT_36977, MELLADRAFT_84506.
Step 3: 3'-Phosphoadenylyl sulfate <=> Sulfite. Thioredoxin + 3'-Phosphoadenylyl sulfate <=> Thioredoxin disulfide + Sulfite + Adenosine 3',5'-bisphosphate (R02021, EC 1.8.4.8). Catalysed by phosphoadenosine phosphosulfate reductase: MELLADRAFT_28037, MELLADRAFT_37430.
Step 4: Sulfite <=> Hydrogen sulfide. Hydrogen sulfide + 3 NADP+ + 3 H2O <=> Sulfite + 3 NADPH + 3 H+ (R00858, EC 1.8.1.2). Catalysed by sulfite reductase (NADPH) flavoprotein alpha-component: MELLADRAFT_86297; sulfite reductase (NADPH) hemoprotein beta-component: MELLADRAFT_33405.

Pentose phosphate pathway (Pentose phosphate cycle) (module M00004, partly present):
Step 1: beta-D-Glucose 6-phosphate <=> D-Glucono-1,5-lactone 6-phosphate. Reaction R02736 (MELLADRAFT_42219, MELLADRAFT_74091), as in step 1 of module M00006. Alternatively: Reaction R10907 (MELLADRAFT_42219, MELLADRAFT_74091), as in step 1 of module M00006.
Step 2: D-Glucono-1,5-lactone 6-phosphate <=> 6-Phospho-D-gluconate. Reaction R02035 (MELLADRAFT_34495, MELLADRAFT_34627, MELLADRAFT_50106), as in step 2 of module M00006.
Step 3: 6-Phospho-D-gluconate <=> D-Ribulose 5-phosphate. Reaction R01528 (MELLADRAFT_47344), as in step 3 of module M00006. Alternatively: Reaction R10221 (MELLADRAFT_47344), as in step 3 of module M00006.
Step 4: D-Ribulose 5-phosphate <=> D-Xylulose 5-phosphate (R01529, EC 5.1.3.1). Catalysed by ribulose-phosphate 3-epimerase: MELLADRAFT_39349.
Step 5: From the product of step 3: D-Ribulose 5-phosphate <=> D-Ribose 5-phosphate. D-Ribose 5-phosphate <=> D-Ribulose 5-phosphate (R01056, EC 5.3.1.6). Catalysed by ribose 5-phosphate isomerase A: MELLADRAFT_78765.
Step 6: D-Ribose 5-phosphate + D-Xylulose 5-phosphate <=> Sedoheptulose 7-phosphate + D-Glyceraldehyde 3-phosphate. Reaction R01641. No gene is listed for this step.
Step 7: Sedoheptulose 7-phosphate + D-Glyceraldehyde 3-phosphate <=> D-Erythrose 4-phosphate + D-Fructose 6-phosphate (R08575, EC 2.2.1.2). Catalysed by transaldolase: MELLADRAFT_76059.
Step 8: D-Erythrose 4-phosphate + D-Xylulose 5-phosphate <=> D-Fructose 6-phosphate + D-Glyceraldehyde 3-phosphate. Reaction R01067. No gene is listed for this step.
Step 9: D-Fructose 6-phosphate <=> alpha-D-Glucose 6-phosphate. alpha-D-Glucose 6-phosphate <=> D-Fructose 6-phosphate (R13199, EC 5.3.1.9). Catalysed by glucose-6-phosphate isomerase: MELLADRAFT_45845.
Step 10: alpha-D-Glucose 6-phosphate <=> beta-D-Glucose 6-phosphate (R02739, EC 5.1.3.15, 5.3.1.9). Catalysed by glucose-6-phosphate 1-epimerase: MELLADRAFT_113167; glucose-6-phosphate isomerase: MELLADRAFT_45845.

Reductive pentose phosphate cycle (Calvin cycle) (module M00165, partly present):
Step 1: CO2 + D-Ribulose 1,5-bisphosphate <=> 3-Phospho-D-glycerate. Reaction R00024. No gene is listed for this step.
Step 2: 3-Phospho-D-glycerate <=> 3-Phospho-D-glyceroyl phosphate. ATP + 3-Phospho-D-glycerate <=> ADP + 3-Phospho-D-glyceroyl phosphate (R01512, EC 2.7.2.3). Catalysed by phosphoglycerate kinase: MELLADRAFT_72760.
Step 3: 3-Phospho-D-glyceroyl phosphate <=> D-Glyceraldehyde 3-phosphate. D-Glyceraldehyde 3-phosphate + Orthophosphate + NAD+ <=> 3-Phospho-D-glyceroyl phosphate + NADH + H+ (R01061, EC 1.2.1.12). Catalysed by glyceraldehyde 3-phosphate dehydrogenase (phosphorylating): MELLADRAFT_46086, MELLADRAFT_76055.
Step 4: D-Glyceraldehyde 3-phosphate <=> Glycerone phosphate (R01015, EC 5.3.1.1). Catalysed by triosephosphate isomerase (TIM): MELLADRAFT_85707.
Step 5: D-Glyceraldehyde 3-phosphate + Glycerone phosphate <=> D-Fructose 1,6-bisphosphate. D-Fructose 1,6-bisphosphate <=> Glycerone phosphate + D-Glyceraldehyde 3-phosphate (R01068, EC 4.1.2.13). Catalysed by fructose-bisphosphate aldolase, class II: MELLADRAFT_70474.
Step 6: D-Fructose 1,6-bisphosphate <=> D-Fructose 6-phosphate. D-Fructose 1,6-bisphosphate + H2O <=> D-Fructose 6-phosphate + Orthophosphate (R00762, EC 3.1.3.11). Catalysed by fructose-1,6-bisphosphatase I: MELLADRAFT_72840.
Step 7: D-Fructose 6-phosphate + D-Glyceraldehyde 3-phosphate <=> D-Erythrose 4-phosphate + D-Xylulose 5-phosphate. Reaction R01067. No gene is listed for this step.
Step 8: D-Erythrose 4-phosphate + Glycerone phosphate <=> Sedoheptulose 1,7-bisphosphate. Sedoheptulose 1,7-bisphosphate <=> Glycerone phosphate + D-Erythrose 4-phosphate (R01829, EC 4.1.2.13). Catalysed by fructose-bisphosphate aldolase, class II: MELLADRAFT_70474.
Step 9: From the product of step 7: D-Erythrose 4-phosphate + D-Fructose 6-phosphate <=> Sedoheptulose 7-phosphate + D-Glyceraldehyde 3-phosphate. Reaction R08575 (MELLADRAFT_76059), as in step 7 of module M00004.
Step 10: From the product of step 8: Sedoheptulose 1,7-bisphosphate <=> Sedoheptulose 7-phosphate. Reaction R01845. No gene is listed for this step.
Step 11: Sedoheptulose 7-phosphate + D-Glyceraldehyde 3-phosphate <=> D-Ribose 5-phosphate + D-Xylulose 5-phosphate. Reaction R01641. No gene is listed for this step.
Step 12: D-Ribose 5-phosphate <=> D-Ribulose 5-phosphate. Reaction R01056 (MELLADRAFT_78765), as in step 5 of module M00004.
Step 13: From the product of step 11: D-Xylulose 5-phosphate <=> D-Ribulose 5-phosphate. Reaction R01529 (MELLADRAFT_39349), as in step 4 of module M00004.
Step 14: D-Ribulose 5-phosphate <=> D-Ribulose 1,5-bisphosphate. Reaction R01523. No gene is listed for this step.

C4-dicarboxylic acid cycle, phosphoenolpyruvate carboxykinase type (module M00170, partly present):
Step 1: Phosphoenolpyruvate <=> Oxaloacetate. Reaction R00345. No gene is listed for this step.
Step 2: Oxaloacetate <=> L-Aspartate. L-Aspartate + 2-Oxoglutarate <=> Oxaloacetate + L-Glutamate (R00355, EC 2.6.1.1). Catalysed by aspartate aminotransferase, cytoplasmic: MELLADRAFT_42972; aspartate aminotransferase, mitochondrial: MELLADRAFT_42605.
Step 3: L-Aspartate <=> Oxaloacetate. Reaction R00355 (MELLADRAFT_42972, MELLADRAFT_42605), as in step 2 of module M00170.
Step 4: Oxaloacetate <=> Phosphoenolpyruvate. ATP + Oxaloacetate <=> ADP + Phosphoenolpyruvate + CO2 (R00341, EC 4.1.1.49). Catalysed by phosphoenolpyruvate carboxykinase (ATP): MELLADRAFT_43190.

Assimilatory nitrate reduction, nitrate => ammonia (module M00531, partly present):
Step 1: Nitrate <=> Nitrite. Nitrite + NAD+ + H2O <=> Nitrate + NADH + H+ (R00794, EC 1.7.1.1, 1.7.1.2). Catalysed by nitrate reductase (NAD(P)H): MELLADRAFT_33600. Alternatively: Nitrite + NADP+ + H2O <=> Nitrate + NADPH + H+ (R00796, EC 1.7.1.2, 1.7.1.3). Catalysed by nitrate reductase (NAD(P)H): MELLADRAFT_33600.
Step 2: Nitrite <=> Ammonia. Reaction R00790 or R00787 or R00789. No gene is listed for this step.

Further reactions:
- Acetyl-CoA <=> Malonyl-CoA. ATP + Acetyl-CoA + HCO3- <=> ADP + Orthophosphate + Malonyl-CoA (R00742, EC 6.4.1.2). Catalysed by acetyl-CoA carboxylase / biotin carboxylase 1: MELLADRAFT_48710.
- 3-Hydroxypropionyl-CoA <=> Propenoyl-CoA. 3-Hydroxypropionyl-CoA <=> Propenoyl-CoA + H2O (R03045, EC 4.2.1.17). Catalysed by enoyl-CoA hydratase: MELLADRAFT_34335.
- Succinate <=> Fumarate. Quinone + Succinate <=> Hydroquinone + Fumarate (R02164, EC 1.3.5.1). Catalysed by succinate dehydrogenase (ubiquinone) flavoprotein subunit: MELLADRAFT_44058; succinate dehydrogenase (ubiquinone) iron-sulfur subunit: MELLADRAFT_117110; succinate dehydrogenase (ubiquinone) cytochrome b560 subunit: MELLADRAFT_77220; succinate dehydrogenase (ubiquinone) membrane anchor subunit: MELLADRAFT_35945.
- Fumarate <=> (S)-Malate. (S)-Malate <=> Fumarate + H2O (R01082, EC 4.2.1.2). Catalysed by fumarate hydratase, class II: MELLADRAFT_34359.
- Crotonoyl-CoA <=> (S)-3-Hydroxybutanoyl-CoA. (S)-3-Hydroxybutanoyl-CoA <=> Crotonoyl-CoA + H2O (R03026, EC 4.2.1.17). Catalysed by enoyl-CoA hydratase: MELLADRAFT_34335.
- (S)-3-Hydroxybutanoyl-CoA <=> Acetoacetyl-CoA. (S)-3-Hydroxybutanoyl-CoA + NAD+ <=> Acetoacetyl-CoA + NADH + H+ (R01975, EC 1.1.1.35). Catalysed by 3-hydroxyacyl-CoA dehydrogenase: MELLADRAFT_72978.
- Acetoacetyl-CoA <=> Acetyl-CoA. 2 Acetyl-CoA <=> CoA + Acetoacetyl-CoA (R00238, EC 2.3.1.9). Catalysed by acetyl-CoA C-acetyltransferase: MELLADRAFT_37614.
- Pyruvate <=> Oxaloacetate. ATP + Pyruvate + HCO3- <=> ADP + Orthophosphate + Oxaloacetate (R00344, EC 6.4.1.1). Catalysed by pyruvate carboxylase: MELLADRAFT_43264, MELLADRAFT_46050.
- Oxaloacetate <=> (S)-Malate. (S)-Malate + NAD+ <=> Oxaloacetate + NADH + H+ (R00342, EC 1.1.1.37). Catalysed by malate dehydrogenase: MELLADRAFT_44122, MELLADRAFT_56433, MELLADRAFT_93407.
- 2-Oxoglutarate <=> Isocitrate. Isocitrate + NADP+ <=> 2-Oxoglutarate + CO2 + NADPH + H+ (R00267, EC 1.1.1.42). Catalysed by isocitrate dehydrogenase: MELLADRAFT_86745.
- Isocitrate <=> cis-Aconitate. Isocitrate <=> cis-Aconitate + H2O (R01900, EC 4.2.1.3). Catalysed by aconitate hydratase: MELLADRAFT_41372.
- cis-Aconitate <=> Citrate. Citrate <=> cis-Aconitate + H2O (R01325, EC 4.2.1.3). Catalysed by aconitate hydratase: MELLADRAFT_41372.
- Citrate <=> Acetyl-CoA. ATP + Citrate + CoA <=> ADP + Orthophosphate + Acetyl-CoA + Oxaloacetate (R00352, EC 2.3.3.8). Catalysed by ATP citrate (pro-S)-lyase: MELLADRAFT_46071.
- 2-Oxoglutarate + Acetyl-CoA <=> (R)-2-Hydroxybutane-1,2,4-tricarboxylate. Acetyl-CoA + H2O + 2-Oxoglutarate <=> (R)-2-Hydroxybutane-1,2,4-tricarboxylate + CoA (R00271, EC 2.3.3.14). Catalysed by homocitrate synthase: MELLADRAFT_50387.
- (R)-2-Hydroxybutane-1,2,4-tricarboxylate <=> (Z)-But-1-ene-1,2,4-tricarboxylate. (R)-2-Hydroxybutane-1,2,4-tricarboxylate <=> (Z)-But-1-ene-1,2,4-tricarboxylate + H2O (R03444, EC 4.2.1.-). Catalysed by homoaconitase: MELLADRAFT_35544.
- (Z)-But-1-ene-1,2,4-tricarboxylate <=> Homoisocitrate. Homoisocitrate <=> (Z)-But-1-ene-1,2,4-tricarboxylate + H2O (R04371, EC 4.2.1.36). Catalysed by homoaconitate hydratase: MELLADRAFT_105205.
- Homoisocitrate <=> 2-Oxoadipate. Homoisocitrate + NAD+ <=> 2-Oxoadipate + CO2 + NADH + H+ (R01934, EC 1.1.1.87). Catalysed by homoisocitrate dehydrogenase: MELLADRAFT_35949.
- Oxaloacetate + Acetyl-CoA <=> Citrate. Citrate + CoA <=> Acetyl-CoA + H2O + Oxaloacetate (R00351, EC 2.3.3.1, 2.3.3.5). Catalysed by citrate synthase: MELLADRAFT_45441, MELLADRAFT_50605.
- Isocitrate <=> Oxalosuccinate. Isocitrate + NADP+ <=> Oxalosuccinate + NADPH + H+ (R01899, EC 1.1.1.42). Catalysed by isocitrate dehydrogenase: MELLADRAFT_86745.
- Oxalosuccinate <=> 2-Oxoglutarate. Oxalosuccinate <=> 2-Oxoglutarate + CO2 (R00268, EC 1.1.1.42). Catalysed by isocitrate dehydrogenase: MELLADRAFT_86745.
- 5-Oxopentanoate <=> Glutarate. 5-Oxopentanoate + NAD+ + H2O <=> Glutarate + NADH + H+ (R02401, EC 1.2.1.20). Catalysed by succinate-semialdehyde dehydrogenase / glutarate-semialdehyde dehydrogenase: MELLADRAFT_75264.
- Glutaryl-CoA <=> Crotonoyl-CoA. Glutaryl-CoA + Electron-transferring flavoprotein <=> Crotonoyl-CoA + Reduced electron-transferring flavoprotein + CO2 (R02488, EC 1.3.8.6). Catalysed by glutaryl-CoA dehydrogenase: MELLADRAFT_111712, MELLADRAFT_54358.
- Glycine <=> L-Serine. 5,10-Methylenetetrahydrofolate + Glycine + H2O <=> Tetrahydrofolate + L-Serine (R00945, EC 2.1.2.1). Catalysed by glycine hydroxymethyltransferase: MELLADRAFT_53874.
- L-Serine <=> Hydroxypyruvate. L-Serine + Glyoxylate <=> Hydroxypyruvate + Glycine (R00588, EC 2.6.1.45). Catalysed by alanine-glyoxylate transaminase / serine-glyoxylate transaminase / serine-pyruvate transaminase: MELLADRAFT_117502.
- Hydroxypyruvate <=> D-Glycerate. D-Glycerate + NAD+ <=> Hydroxypyruvate + NADH + H+ (R01388, EC 1.1.1.26). Catalysed by glyoxylate reductase: MELLADRAFT_73093.
- 2-Phospho-D-glycerate <=> Phosphoenolpyruvate. 2-Phospho-D-glycerate <=> Phosphoenolpyruvate + H2O (R00658, EC 4.2.1.11). Catalysed by enolase 1/2/3: MELLADRAFT_45638.
- 5-Carboxy-2-pentenoyl-CoA <=> (3S)-3-Hydroxyadipyl-CoA. 5-Carboxy-2-pentenoyl-CoA + H2O <=> (3S)-3-Hydroxyadipyl-CoA (R06942, EC 4.2.1.17). Catalysed by enoyl-CoA hydratase: MELLADRAFT_34335.
- (3S)-3-Hydroxyadipyl-CoA <=> 3-Oxoadipyl-CoA. (3S)-3-Hydroxyadipyl-CoA + NAD+ <=> 3-Oxoadipyl-CoA + NADH + H+ (R06941, EC 1.1.1.157, 1.1.1.35). Catalysed by 3-hydroxyacyl-CoA dehydrogenase: MELLADRAFT_72978; 3-hydroxybutyryl-CoA dehydrogenase: MELLADRAFT_49308.
- Pyruvate <=> L-Alanine. L-Alanine + 2-Oxoglutarate <=> Pyruvate + L-Glutamate (R00258, EC 2.6.1.2). Catalysed by alanine transaminase: MELLADRAFT_106312, MELLADRAFT_43385, MELLADRAFT_95696.
- Acetate <=> Acetyl-CoA. ATP + Acetate + CoA <=> AMP + Diphosphate + Acetyl-CoA (R00235, EC 6.2.1.1). Catalysed by acetyl-CoA synthetase: MELLADRAFT_75563.
- Formate + Tetrahydrofolate <=> 10-Formyltetrahydrofolate. Tetrahydrofolate + Formate + ATP <=> ADP + Orthophosphate + 10-Formyltetrahydrofolate (R00943, EC 6.3.4.3). Catalysed by methylenetetrahydrofolate dehydrogenase (NADP+) / methenyltetrahydrofolate cyclohydrolase / formyltetrahydrofolate synthetase: MELLADRAFT_102871.
- 10-Formyltetrahydrofolate <=> 5,10-Methenyltetrahydrofolate. 5,10-Methenyltetrahydrofolate + H2O <=> 10-Formyltetrahydrofolate + H+ (R01655, EC 3.5.4.9). Catalysed by methylenetetrahydrofolate dehydrogenase (NADP+) / methenyltetrahydrofolate cyclohydrolase / formyltetrahydrofolate synthetase: MELLADRAFT_102871.
- 5,10-Methenyltetrahydrofolate <=> 5,10-Methylenetetrahydrofolate. 5,10-Methylenetetrahydrofolate + NADP+ <=> 5,10-Methenyltetrahydrofolate + NADPH (R01220, EC 1.5.1.5). Catalysed by methylenetetrahydrofolate dehydrogenase (NADP+) / methenyltetrahydrofolate cyclohydrolase / formyltetrahydrofolate synthetase: MELLADRAFT_102871.
- (2R)-3-Sulfolactate <=> 3-Sulfopyruvate. (2R)-3-Sulfolactate + NAD+ <=> 3-Sulfopyruvate + NADH + H+ (R07136, EC 1.1.1.37). Catalysed by malate dehydrogenase: MELLADRAFT_44122, MELLADRAFT_56433, MELLADRAFT_93407.
- L-Aspartate <=> 4-Phospho-L-aspartate. ATP + L-Aspartate <=> ADP + 4-Phospho-L-aspartate (R00480, EC 2.7.2.4). Catalysed by aspartate kinase: MELLADRAFT_46905.
- 4-Phospho-L-aspartate <=> L-Aspartate 4-semialdehyde. L-Aspartate 4-semialdehyde + Orthophosphate + NADP+ <=> 4-Phospho-L-aspartate + NADPH + H+ (R02291, EC 1.2.1.11). Catalysed by aspartate-semialdehyde dehydrogenase: MELLADRAFT_50909.
- 3-Oxopropanoate <=> Acetyl-CoA. 3-Oxopropanoate + CoA + NAD+ <=> Acetyl-CoA + CO2 + NADH + H+ (R00705, EC 1.2.1.18, 1.2.1.27). Catalysed by malonate-semialdehyde dehydrogenase (acetylating) / methylmalonate-semialdehyde dehydrogenase: MELLADRAFT_46521.
- 3-Oxopropanoate <=> Acetyl-CoA. 3-Oxopropanoate + CoA + NADP+ <=> Acetyl-CoA + CO2 + NADPH + H+ (R00706, EC 1.2.1.18). Catalysed by malonate-semialdehyde dehydrogenase (acetylating) / methylmalonate-semialdehyde dehydrogenase: MELLADRAFT_46521.
- Glycerone <=> Glycerone phosphate. ATP + Glycerone <=> ADP + Glycerone phosphate (R01011, EC 2.7.1.29). Catalysed by triose/dihydroxyacetone kinase / FAD-AMP lyase (cyclizing): MELLADRAFT_50347.
- D-Fructose 6-phosphate <=> D-Fructose 1,6-bisphosphate. ATP + D-Fructose 6-phosphate <=> ADP + D-Fructose 1,6-bisphosphate (R00756, EC 2.7.1.11). Catalysed by 6-phosphofructokinase 1: MELLADRAFT_118403.
- (S)-Malate <=> Pyruvate + CO2. (S)-Malate + NADP+ <=> Pyruvate + CO2 + NADPH + H+ (R00216, EC 1.1.1.40). Catalysed by malate dehydrogenase (oxaloacetate-decarboxylating)(NADP+): MELLADRAFT_47694.
- 2-Methylcitrate <=> (Z)-But-2-ene-1,2,3-tricarboxylate. 2-Methylcitrate <=> (Z)-But-2-ene-1,2,3-tricarboxylate + H2O (R04424, EC 4.2.1.79). Catalysed by 2-methylcitrate dehydratase: MELLADRAFT_33642.
- Acetaldehyde <=> Acetate. Acetaldehyde + NAD+ + H2O <=> Acetate + NADH + H+ (R00710, EC 1.2.1.3). Catalysed by aldehyde dehydrogenase (NAD+): MELLADRAFT_101708, MELLADRAFT_115037, MELLADRAFT_117133, MELLADRAFT_42404, MELLADRAFT_47157, MELLADRAFT_78391; aldehyde dehydrogenase family 7 member A1: MELLADRAFT_51169.
- Ethylene oxide <=> Ethylene glycol. Ethylene oxide + H2O <=> Ethylene glycol (R05842, EC 3.3.2.10). Catalysed by soluble epoxide hydrolase / lipid-phosphate phosphatase: MELLADRAFT_102079, MELLADRAFT_115158, MELLADRAFT_123933.
- Glycolate <=> Glyoxylate. Glycolate + NAD+ <=> Glyoxylate + NADH + H+ (R00717, EC 1.1.1.26). Catalysed by glyoxylate reductase: MELLADRAFT_73093.
- Succinate <=> Succinyl-CoA. ITP + Succinate + CoA <=> IDP + Orthophosphate + Succinyl-CoA (R00727, EC 6.2.1.4). Catalysed by succinyl-CoA synthetase alpha subunit: MELLADRAFT_45876; succinyl-CoA synthetase beta subunit: MELLADRAFT_89885.
- (S)-Malate <=> Glyoxylate. (S)-Malate + CoA <=> Acetyl-CoA + H2O + Glyoxylate (R00472, EC 2.3.3.9). Catalysed by malate synthase: MELLADRAFT_90486.
- Pyruvate <=> Phosphoenolpyruvate. ATP + Pyruvate <=> ADP + Phosphoenolpyruvate (R00200, EC 2.7.1.40). Catalysed by pyruvate kinase: MELLADRAFT_94432.
- Pyruvate <=> Acetyl-CoA. Pyruvate + CoA + NAD+ <=> Acetyl-CoA + CO2 + NADH + H+ (R00209, EC 1.2.1.104). Catalysed by pyruvate dehydrogenase E1 component subunit alpha: MELLADRAFT_36702; pyruvate dehydrogenase E1 component subunit beta: MELLADRAFT_49370; dihydrolipoyl dehydrogenase: MELLADRAFT_117424; pyruvate dehydrogenase E2 component (dihydrolipoyllysine-residue acetyltransferase): MELLADRAFT_50754.
- Succinate semialdehyde <=> Succinate. Succinate semialdehyde + NAD+ + H2O <=> Succinate + NADH + H+ (R00713, EC 1.2.1.16). Catalysed by succinate-semialdehyde dehydrogenase / glutarate-semialdehyde dehydrogenase: MELLADRAFT_75264.
- Succinate semialdehyde <=> Succinate. Succinate semialdehyde + NADP+ + H2O <=> Succinate + NADPH + H+ (R00714, EC 1.2.1.16, 1.2.1.79). Catalysed by succinate-semialdehyde dehydrogenase / glutarate-semialdehyde dehydrogenase: MELLADRAFT_75264.
- (S)-3-Hydroxybutanoyl-CoA <=> Acetoacetyl-CoA. (S)-3-Hydroxybutanoyl-CoA + NADP+ <=> Acetoacetyl-CoA + NADPH + H+ (R01976, EC 1.1.1.157). Catalysed by 3-hydroxybutyryl-CoA dehydrogenase: MELLADRAFT_49308.
- L-Glutamate <=> L-Glutamine. 2 L-Glutamate + NAD+ <=> L-Glutamine + 2-Oxoglutarate + NADH + H+ (R00093, EC 1.4.1.14). Catalysed by glutamate synthase (NADH): MELLADRAFT_48761.
- L-Glutamate <=> 2-Oxoglutarate. L-Glutamate + NAD+ + H2O <=> 2-Oxoglutarate + Ammonia + NADH + H+ (R00243, EC 1.4.1.2). Catalysed by glutamate dehydrogenase: MELLADRAFT_49084.
- 2-Oxoglutarate <=> Succinyl-CoA. 2-Oxoglutarate + CoA + NAD+ <=> Succinyl-CoA + CO2 + NADH + H+ (R08549, EC 1.2.1.105). Catalysed by 2-oxoglutarate dehydrogenase E1 component: MELLADRAFT_115101; dihydrolipoyl dehydrogenase: MELLADRAFT_117424; 2-oxoglutarate dehydrogenase E2 component (dihydrolipoamide succinyltransferase): MELLADRAFT_73918.
- L-Glutamate <=> 4-Aminobutanoate. L-Glutamate <=> 4-Aminobutanoate + CO2 (R00261, EC 4.1.1.15). Catalysed by glutamate decarboxylase: MELLADRAFT_116911, MELLADRAFT_36903, MELLADRAFT_50291.
- 4-Aminobutanoate <=> Succinate semialdehyde. 4-Aminobutanoate + 2-Oxoglutarate <=> Succinate semialdehyde + L-Glutamate (R01648, EC 2.6.1.19). Catalysed by 4-aminobutyrate aminotransferase / (S)-3-amino-2-methylpropionate transaminase: MELLADRAFT_33755.
- L-Glutamate <=> L-Glutamyl-tRNA(Glu). tRNA(Glu) + L-Glutamate + ATP <=> L-Glutamyl-tRNA(Glu) + Diphosphate + AMP (R05578, EC 6.1.1.17). Catalysed by glutamyl-tRNA synthetase: MELLADRAFT_76403, MELLADRAFT_84374.
- 5-Aminolevulinate <=> Porphobilinogen. 2 5-Aminolevulinate <=> Porphobilinogen + 2 H2O (R00036, EC 4.2.1.24). Catalysed by porphobilinogen synthase: MELLADRAFT_117272.
- Porphobilinogen <=> Hydroxymethylbilane. 4 Porphobilinogen + H2O <=> Hydroxymethylbilane + 4 Ammonia (R00084, EC 2.5.1.61). Catalysed by hydroxymethylbilane synthase: MELLADRAFT_114915.
- Hydroxymethylbilane <=> Uroporphyrinogen III. Hydroxymethylbilane <=> Uroporphyrinogen III + H2O (R03165, EC 4.2.1.75). Catalysed by uroporphyrinogen-III synthase: MELLADRAFT_75003.
- Uroporphyrinogen III <=> Precorrin 2. 2 S-Adenosyl-L-methionine + Uroporphyrinogen III <=> 2 S-Adenosyl-L-homocysteine + Precorrin 2 (R03194, EC 2.1.1.107). Catalysed by uroporphyrin-III C-methyltransferase: MELLADRAFT_90355.
- Precorrin 2 <=> Sirohydrochlorin. Precorrin 2 + NAD+ <=> Sirohydrochlorin + NADH + H+ (R03947, EC 1.3.1.76). Catalysed by precorrin-2 dehydrogenase / sirohydrochlorin ferrochelatase: MELLADRAFT_49870.
- Isocitrate <=> Glyoxylate. Isocitrate <=> Succinate + Glyoxylate (R00479, EC 4.1.3.1). Catalysed by isocitrate/methylisocitrate lyase: MELLADRAFT_48703, MELLADRAFT_55473.
- Isocitrate <=> 2-Oxoglutarate. Isocitrate + NAD+ <=> 2-Oxoglutarate + CO2 + NADH + H+ (R00709, EC 1.1.1.41). Catalysed by isocitrate dehydrogenase (NAD+): MELLADRAFT_44219, MELLADRAFT_72384.
- 3-Phospho-D-glycerate <=> 3-Phosphonooxypyruvate. 3-Phospho-D-glycerate + NAD+ <=> 3-Phosphonooxypyruvate + NADH + H+ (R01513, EC 1.1.1.95). Catalysed by D-3-phosphoglycerate dehydrogenase / 2-oxoglutarate reductase: MELLADRAFT_92254.
- D-Ribose 5-phosphate <=> 5-Phospho-alpha-D-ribose 1-diphosphate. ATP + D-Ribose 5-phosphate <=> AMP + 5-Phospho-alpha-D-ribose 1-diphosphate (R01049, EC 2.7.6.1). Catalysed by ribose-phosphate pyrophosphokinase: MELLADRAFT_42818, MELLADRAFT_79278.
- L-Pipecolate <=> (S)-2,3,4,5-Tetrahydropyridine-2-carboxylate. L-Pipecolate + Oxygen <=> (S)-2,3,4,5-Tetrahydropyridine-2-carboxylate + Hydrogen peroxide (R02204, EC 1.5.3.7). Catalysed by sarcosine oxidase / L-pipecolate oxidase: MELLADRAFT_33839.
- L-2-Aminoadipate 6-semialdehyde <=> L-2-Aminoadipate. L-2-Aminoadipate 6-semialdehyde + NAD+ + H2O <=> L-2-Aminoadipate + NADH + H+ (R03102, EC 1.2.1.31). Catalysed by aldehyde dehydrogenase family 7 member A1: MELLADRAFT_51169.
- L-2-Aminoadipate 6-semialdehyde <=> L-2-Aminoadipate. L-2-Aminoadipate 6-semialdehyde + NADP+ + H2O <=> L-2-Aminoadipate + NADPH + H+ (R03103, EC 1.2.1.31). Catalysed by aldehyde dehydrogenase family 7 member A1: MELLADRAFT_51169.
- Hydrogen sulfide + O-Acetyl-L-serine <=> Acetate + L-Cysteine. O-Acetyl-L-serine + Hydrogen sulfide <=> L-Cysteine + Acetate (R00897, EC 2.5.1.47). Catalysed by cysteine synthase: MELLADRAFT_48093, MELLADRAFT_86635.
- L-Serine <=> 5,10-Methylenetetrahydromethanopterin. L-Serine + 5,6,7,8-Tetrahydromethanopterin <=> 5,10-Methylenetetrahydromethanopterin + Glycine + H2O (R09099, EC 2.1.2.1). Catalysed by glycine hydroxymethyltransferase: MELLADRAFT_53874.
- 2-Phospho-D-glycerate <=> 3-Phospho-D-glycerate (R01518, EC 5.4.2.11). Catalysed by 2,3-bisphosphoglycerate-dependent phosphoglycerate mutase: MELLADRAFT_107911; 2,3-bisphosphoglycerate-dependent phosphoglycerate mutase: MELLADRAFT_93754.
- alpha-D-Glucose 6-phosphate <=> beta-D-Fructose 6-phosphate (R02740, EC 5.3.1.9). Catalysed by glucose-6-phosphate isomerase: MELLADRAFT_45845.
- Homogentisate <=> 4-Maleylacetoacetate. Homogentisate + Oxygen <=> 4-Maleylacetoacetate (R02519, EC 1.13.11.5). Catalysed by homogentisate 1,2-dioxygenase: MELLADRAFT_36325.
- 3-Fumarylpyruvate <=> Fumarate + Pyruvate. 3-Fumarylpyruvate + H2O <=> Fumarate + Pyruvate (R01085, EC 3.7.1.5). Catalysed by acylpyruvate hydrolase: MELLADRAFT_46825.
- Benzoate <=> 4-Hydroxybenzoate. Benzoate + [Reduced NADPH---hemoprotein reductase] + Oxygen <=> 4-Hydroxybenzoate + [Oxidized NADPH---hemoprotein reductase] + H2O (R01295, EC 1.14.14.92). Catalysed by benzoate 4-monooxygenase: MELLADRAFT_36399.
- Formate <=> CO2. Formate + NAD+ <=> H+ + CO2 + NADH (R00519, EC 1.17.1.9). Catalysed by formate dehydrogenase: MELLADRAFT_105917.
- S-(Hydroxymethyl)glutathione <=> S-Formylglutathione. S-(Hydroxymethyl)glutathione + NAD+ <=> S-Formylglutathione + NADH + H+ (R06983, EC 1.1.1.284). Catalysed by S-(hydroxymethyl)glutathione dehydrogenase / alcohol dehydrogenase: MELLADRAFT_53123.
- S-Formylglutathione <=> Formate. S-Formylglutathione + H2O <=> Formate + Glutathione (R00527, EC 3.1.2.12). Catalysed by S-formylglutathione hydrolase: MELLADRAFT_74892.
- 5-Methyltetrahydrofolate <=> 5,10-Methylenetetrahydrofolate. 5-Methyltetrahydrofolate + NADP+ <=> 5,10-Methylenetetrahydrofolate + NADPH + H+ (R01224, EC 1.5.1.53). Catalysed by methylenetetrahydrofolate reductase (NADPH): MELLADRAFT_42930, MELLADRAFT_45803.
- 2-Dehydro-3-deoxy-D-gluconate <=> (4S)-4,6-Dihydroxy-2,5-dioxohexanoate. 2-Dehydro-3-deoxy-D-gluconate + NAD+ <=> (4S)-4,6-Dihydroxy-2,5-dioxohexanoate + NADH + H+ (R01542, EC 1.1.1.127). Catalysed by 2-dehydro-3-deoxy-D-gluconate 5-dehydrogenase: MELLADRAFT_92849.
- Urate <=> 5-Hydroxyisourate. Urate + Oxygen + H2O <=> 5-Hydroxyisourate + Hydrogen peroxide (R02106, EC 1.7.3.3). Catalysed by urate oxidase: MELLADRAFT_39009.
- 5-Hydroxyisourate <=> 5-Hydroxy-2-oxo-4-ureido-2,5-dihydro-1H-imidazole-5-carboxylate. 5-Hydroxyisourate + H2O <=> 5-Hydroxy-2-oxo-4-ureido-2,5-dihydro-1H-imidazole-5-carboxylate (R06601, EC 3.5.2.17). Catalysed by 5-hydroxyisourate hydrolase: MELLADRAFT_33387.
- (S)-Allantoin <=> Allantoate. (S)-Allantoin + H2O <=> Allantoate (R02425, EC 3.5.2.5). Catalysed by allantoinase: MELLADRAFT_40741.
- Urea <=> HCO3- + Ammonia. Urea + 2 H2O <=> HCO3- + 2 Ammonia (R13420, EC 3.5.1.5). Catalysed by urease: MELLADRAFT_45014.
- Ammonia <=> L-Glutamine. ATP + L-Glutamate + Ammonia <=> ADP + Orthophosphate + L-Glutamine (R00253, EC 6.3.1.2). Catalysed by glutamine synthetase: MELLADRAFT_33765, MELLADRAFT_46198, MELLADRAFT_71791.
- 1,3,7-Trimethyluric acid <=> 3,6,8-Trimethylallantoin. 1,3,7-Trimethyluric acid + Oxygen + 2 H2O <=> 3,6,8-Trimethylallantoin + CO2 + Hydrogen peroxide (R07981, EC 1.7.3.3). Catalysed by urate oxidase: MELLADRAFT_39009.
- Sulfate <=> Adenylyl sulfate. ADP + Sulfate <=> Orthophosphate + Adenylyl sulfate (R00530, EC 2.7.7.5). Catalysed by sulfate adenylyltransferase (ADP) / ATP adenylyltransferase: MELLADRAFT_107763, MELLADRAFT_114551.
- 3'-Phosphoadenylyl sulfate <=> Adenylyl sulfate. 3'-Phosphoadenylyl sulfate + H2O <=> Adenylyl sulfate + Orthophosphate (R00508, EC 3.1.3.7). Catalysed by 3'(2'), 5'-bisphosphate nucleotidase: MELLADRAFT_32223.
- O-Succinyl-L-homoserine + Hydrogen sulfide <=> L-Homocysteine + Succinate (R01288, EC 2.5.1.48). Catalysed by cystathionine gamma-synthase: MELLADRAFT_44095, MELLADRAFT_48480.
- Methanol <=> Formaldehyde. Methanol + Oxygen <=> Formaldehyde + Hydrogen peroxide (R00608, EC 1.1.3.13). Catalysed by alcohol oxidase: MELLADRAFT_93496.
- Thiosulfate <=> Sulfite. Thiosulfate + Cyanide ion <=> Sulfite + Thiocyanate (R01931, EC 2.8.1.1). Catalysed by thiosulfate/3-mercaptopyruvate sulfurtransferase: MELLADRAFT_41310, MELLADRAFT_50455, MELLADRAFT_56415, MELLADRAFT_87451.
- D-Glucose 1-phosphate <=> UDP-glucose. UTP + D-Glucose 1-phosphate <=> Diphosphate + UDP-glucose (R00289, EC 2.7.7.9). Catalysed by UTP--glucose-1-phosphate uridylyltransferase: MELLADRAFT_44407.
- UDP-glucose <=> UDP-glucuronate. UDP-glucose + H2O + 2 NAD+ <=> UDP-glucuronate + 2 NADH + 2 H+ (R00286, EC 1.1.1.22). Catalysed by UDPglucose 6-dehydrogenase: MELLADRAFT_43202.
- Ethanol <=> Acetaldehyde. Ethanol + NADP+ <=> Acetaldehyde + NADPH + H+ (R00746, EC 1.1.1.2). Catalysed by alcohol dehydrogenase (NADP+): MELLADRAFT_123708.
- Ethanol <=> Acetaldehyde. Ethanol + NAD+ <=> Acetaldehyde + NADH + H+ (R00754, EC 1.1.1.1). Catalysed by S-(hydroxymethyl)glutathione dehydrogenase / alcohol dehydrogenase: MELLADRAFT_53123.
- D-Fructose 1-phosphate <=> Glycerone phosphate. D-Fructose 1-phosphate <=> Glycerone phosphate + D-Glyceraldehyde (R02568, EC 4.1.2.13). Catalysed by fructose-bisphosphate aldolase, class II: MELLADRAFT_70474.
- alpha-D-Glucose <=> beta-D-Glucose (R01602, EC 5.1.3.3). Catalysed by aldose 1-epimerase: MELLADRAFT_38932, MELLADRAFT_87621.
- beta-D-Glucose <=> beta-D-Glucose 6-phosphate. ATP + beta-D-Glucose <=> ADP + beta-D-Glucose 6-phosphate (R01600, EC 2.7.1.1). Catalysed by hexokinase: MELLADRAFT_46113, MELLADRAFT_46171, MELLADRAFT_78129.
- alpha-D-Glucose <=> alpha-D-Glucose 6-phosphate. ATP + alpha-D-Glucose <=> ADP + alpha-D-Glucose 6-phosphate (R01786, EC 2.7.1.1). Catalysed by hexokinase: MELLADRAFT_46113, MELLADRAFT_46171, MELLADRAFT_78129.
- D-Glucose 1-phosphate <=> alpha-D-Glucose 6-phosphate (R00959, EC 5.4.2.2). Catalysed by phosphoglucomutase: MELLADRAFT_47141.
- Pyridoxine <=> Pyridoxal. Pyridoxine + NADP+ <=> Pyridoxal + NADPH + H+ (R01708, EC 1.1.1.65). Catalysed by pyridoxine 4-dehydrogenase: MELLADRAFT_114786.
- Pyridoxamine <=> Pyridoxal. Pyridoxamine + H2O + Oxygen <=> Pyridoxal + Ammonia + Hydrogen peroxide (R01710, EC 1.4.3.5). Catalysed by pyridoxamine 5'-phosphate oxidase: MELLADRAFT_49104, MELLADRAFT_53036.
- Pyridoxine <=> Pyridoxal. Pyridoxine + Oxygen <=> Pyridoxal + Hydrogen peroxide (R01711, EC 1.4.3.5). Catalysed by pyridoxamine 5'-phosphate oxidase: MELLADRAFT_49104, MELLADRAFT_53036.
- L-Homoserine <=> O-Phospho-L-homoserine. ATP + L-Homoserine <=> ADP + O-Phospho-L-homoserine (R01771, EC 2.7.1.39). Catalysed by homoserine kinase: MELLADRAFT_71856, MELLADRAFT_94527.
- O-Phospho-L-homoserine <=> L-Threonine. O-Phospho-L-homoserine + H2O <=> L-Threonine + Orthophosphate (R01466, EC 4.2.3.1). Catalysed by threonine synthase: MELLADRAFT_42682.
- L-Threonine <=> Glycine. L-Threonine <=> Glycine + Acetaldehyde (R00751, EC 4.1.2.48). Catalysed by threonine aldolase: MELLADRAFT_50198.
- L-Homoserine <=> L-Aspartate 4-semialdehyde. L-Homoserine + NAD+ <=> L-Aspartate 4-semialdehyde + NADH + H+ (R01773, EC 1.1.1.3). Catalysed by homoserine dehydrogenase: MELLADRAFT_41627.
- L-Homoserine <=> L-Aspartate 4-semialdehyde. L-Homoserine + NADP+ <=> L-Aspartate 4-semialdehyde + NADPH + H+ (R01775, EC 1.1.1.3). Catalysed by homoserine dehydrogenase: MELLADRAFT_41627.
- L-Homoserine <=> O-Succinyl-L-homoserine. Succinyl-CoA + L-Homoserine <=> CoA + O-Succinyl-L-homoserine (R01777, EC 2.3.1.46). Catalysed by homoserine O-acetyltransferase/O-succinyltransferase: MELLADRAFT_52941.
- Pectin <=> Pectate. Pectin + n H2O <=> n Methanol + Pectate (R02362, EC 3.1.1.11). Catalysed by pectinesterase: MELLADRAFT_33462, MELLADRAFT_75334, MELLADRAFT_86897, MELLADRAFT_90269, MELLADRAFT_93655.
- 6-Hydroxyhexanoic acid <=> Adipate semialdehyde. 6-Hydroxyhexanoic acid + NADP+ <=> Adipate semialdehyde + NADPH + H+ (R05231, EC 1.1.1.2). Catalysed by alcohol dehydrogenase (NADP+): MELLADRAFT_123708.
- 3-Hydroxy-3-(4-methylpent-3-en-1-yl)glutaryl-CoA <=> 7-Methyl-3-oxo-6-octenoyl-CoA. 3-Hydroxy-3-(4-methylpent-3-en-1-yl)glutaryl-CoA <=> 7-Methyl-3-oxo-6-octenoyl-CoA + Acetate (R08090, EC 4.1.3.4). Catalysed by hydroxymethylglutaryl-CoA lyase: MELLADRAFT_54090.
- 3-Hydroxy-5-methylhex-4-enoyl-CoA <=> 5-Methyl-3-oxo-4-hexenoyl-CoA. 3-Hydroxy-5-methylhex-4-enoyl-CoA + NAD+ <=> 5-Methyl-3-oxo-4-hexenoyl-CoA + NADH + H+ (R08094, EC 1.1.1.35). Catalysed by 3-hydroxyacyl-CoA dehydrogenase: MELLADRAFT_72978.
- O-Phospho-L-serine <=> 3-Phosphonooxypyruvate. O-Phospho-L-serine + 2-Oxoglutarate <=> 3-Phosphonooxypyruvate + L-Glutamate (R04173, EC 2.6.1.52). Catalysed by phosphoserine aminotransferase: MELLADRAFT_44928.
- Chloroacetaldehyde <=> Chloroacetic acid. Chloroacetaldehyde + NAD+ + H2O <=> Chloroacetic acid + NADH + H+ (R05286, EC 1.2.1.3). Catalysed by aldehyde dehydrogenase (NAD+): MELLADRAFT_101708, MELLADRAFT_115037, MELLADRAFT_117133, MELLADRAFT_42404, MELLADRAFT_47157, MELLADRAFT_78391.
- trans-3-Chloro-2-propene-1-ol <=> trans-3-Chloroallyl aldehyde. trans-3-Chloro-2-propene-1-ol + NAD+ <=> trans-3-Chloroallyl aldehyde + NADH + H+ (R05233, EC 1.1.1.1). Catalysed by S-(hydroxymethyl)glutathione dehydrogenase / alcohol dehydrogenase: MELLADRAFT_53123.
- trans-3-Chloroallyl aldehyde <=> trans-3-Chloroacrylic acid. trans-3-Chloroallyl aldehyde + H2O <=> trans-3-Chloroacrylic acid + 2 H+ (R05237, EC 1.2.1.3). Catalysed by aldehyde dehydrogenase (NAD+): MELLADRAFT_101708, MELLADRAFT_115037, MELLADRAFT_117133, MELLADRAFT_42404, MELLADRAFT_47157, MELLADRAFT_78391.
- cis-3-Chloro-2-propene-1-ol <=> cis-3-Chloroallyl aldehyde. cis-3-Chloro-2-propene-1-ol + NAD+ <=> cis-3-Chloroallyl aldehyde + NADH + H+ (R05234, EC 1.1.1.1). Catalysed by S-(hydroxymethyl)glutathione dehydrogenase / alcohol dehydrogenase: MELLADRAFT_53123.
- cis-3-Chloroallyl aldehyde <=> cis-3-Chloroacrylic acid. cis-3-Chloroallyl aldehyde + H2O <=> cis-3-Chloroacrylic acid + 2 H+ (R05238, EC 1.2.1.3). Catalysed by aldehyde dehydrogenase (NAD+): MELLADRAFT_101708, MELLADRAFT_115037, MELLADRAFT_117133, MELLADRAFT_42404, MELLADRAFT_47157, MELLADRAFT_78391.
- 1-Hydroxymethylnaphthalene <=> 1-Naphthaldehyde. 1-Hydroxymethylnaphthalene + NAD+ <=> 1-Naphthaldehyde + NADH + H+ (R06917, EC 1.1.1.1). Catalysed by S-(hydroxymethyl)glutathione dehydrogenase / alcohol dehydrogenase: MELLADRAFT_53123.
- (2-Naphthyl)methanol <=> 2-Naphthaldehyde. (2-Naphthyl)methanol + NAD+ <=> 2-Naphthaldehyde + NADH + H+ (R06927, EC 1.1.1.1). Catalysed by S-(hydroxymethyl)glutathione dehydrogenase / alcohol dehydrogenase: MELLADRAFT_53123.

Other genes on the map:
- MELLADRAFT_114173: hypothetical protein [K18107; EC 1.1.1.372]
- MELLADRAFT_70461: hypothetical protein [K18107; EC 1.1.1.372]

Modules complete in this genome:
- Pentose phosphate pathway, oxidative phase, glucose-6P => ribulose-5P (M00006)
- Assimilatory sulfate reduction, sulfate => H2S (M00176)
